Pentose phosphate pathway in Homo sapiens
Subsystem of MOLT_4_Zielinski_2017_core (PhysiCelldFBA/dfba_sbml_models), a genome-scale metabolic model of Homo sapiens. It holds 8 reactions and 9 genes.
The model file names no subsystems; reactions are grouped by the subsystem or pathway that their identifiers have in BiGG, VMH, KEGG or MetaCyc, so a group may be only a fragment of its pathway.

- D-Glucose 6-phosphate + Nicotinamide adenine dinucleotide phosphate => 6-phospho-D-glucono-1,5-lactone + H+ + Nicotinamide adenine dinucleotide phosphate - reduced in the cytosol. glucose 6-phosphate dehydrogenase (EC 1.1.1.363, 1.1.1.49), encoded by G6PD.
- 6-phospho-D-glucono-1,5-lactone + H2O => 6-Phospho-D-gluconate + H+ in the cytosol. 6-phosphogluconolactonase (EC 3.1.1.31), encoded by PGLS.
- 3 6-Phospho-D-gluconate + 3 Nicotinamide adenine dinucleotide phosphate => 3 CO2 + 3 Nicotinamide adenine dinucleotide phosphate - reduced + 3 D-Ribulose 5-phosphate in the cytosol. Phosphogluconate Dehydrogenase, encoded by PGD.
- D-Ribulose 5-phosphate <=> D-Xylulose 5-phosphate in the cytosol. ribulose 5-phosphate 3-epimerase (EC 5.1.3.1), encoded by RPE or RPE.
- alpha-D-Ribose 5-phosphate + D-Xylulose 5-phosphate <=> Glyceraldehyde 3-phosphate + Sedoheptulose 7-phosphate in the cytosol. transketolase (EC 2.2.1.1), encoded by TKT or TKTL1 or TKTL2.
- Glyceraldehyde 3-phosphate + Sedoheptulose 7-phosphate <=> D-Erythrose 4-phosphate + D-Fructose 6-phosphate in the cytosol. transaldolase (EC 2.2.1.2), encoded by TALDO1.
- D-Erythrose 4-phosphate + D-Xylulose 5-phosphate <=> D-Fructose 6-phosphate + Glyceraldehyde 3-phosphate in the cytosol. transketolase (EC 2.2.1.1), encoded by TKT or TKTL1 or TKTL2.
- alpha-D-Ribose 5-phosphate <=> D-Ribulose 5-phosphate in the cytosol. ribose-5-phosphate isomerase (EC 5.3.1.6), encoded by RPIA.

Genes: G6PD, PGLS, RPE, RPIA, TALDO1, TKT, TKTL1, TKTL2, PGD